One subsystem of 485.9947 (emmamglass/PATHGENN), a genome-scale metabolic model of Neisseria gonorrhoeae: 6 reactions and 8 genes.
The model file names no subsystems; reactions are grouped by the subsystem or pathway that their identifiers have in BiGG, VMH, KEGG or MetaCyc, so a group may be only a fragment of its pathway.
The model names genes by KEGG entries, such as ngo:NGO2161. These are probably homologs, not this organism's own genes.

- Inositol 3-phosphate + H2O → Phosphate + L-Inositol in the cytosol. Myo-Inositol-1(Or 4)-Monophosphatase (EC 3.1.3.25), encoded by ngo:NGO2161 or ngk:NGK_1235.
- D-Glucose + ATP ⇌ ADP + H+ + D-glucose-6-phosphate in the cytosol. Hexokinase (EC 2.7.1.1, 2.7.1.2), encoded by ngk:NGK_1172 or pkt:AT984_10380.
- Glucose-1-phosphate + TTP ⇌ PPi + dTDPglucose in the cytosol. Dttp:Alpha-D-Glucose-1-Phosphate Thymidylyltransferase (EC 2.7.7.24), encoded by ngo:NGO1898.
- dTDPglucose → dTDP-4-oxo-6-deoxy-D-glucose + H2O in the cytosol. Dtdp-Glucose 4,6-Dehydratase (EC 4.2.1.46), encoded by ngo:NGO1897.
- dTDP-4-oxo-6-deoxy-D-glucose ⇌ dTDP-4-oxo-L-rhamnose in the cytosol. dTDP-4-dehydro-6-deoxy-D-glucose 3,5-epimerase (EC 5.1.3.13), encoded by ngk:NGK_2360.
- NADPH + H+ + dTDP-4-oxo-L-rhamnose ⇌ dTDP-rhamnose + NADP in the cytosol. Dtdp-4-Dehydrorhamnose Reductase (EC 1.1.1.133), encoded by ngo:NGO0332.

Subsystem: Streptomycin biosynthesis